D-Glutamine and D-glutamate metabolism in Bartonella grahamii as4aup
Subsystem of KBase model GCF_000022725.1, a genome-scale metabolic model of Bartonella grahamii as4aup. It holds 3 reactions and 3 genes.
The model file names no subsystems; reactions are grouped by the subsystem or pathway that their identifiers have in BiGG, VMH, KEGG or MetaCyc, so a group may be only a fragment of its pathway.

1. UDP-N-acetylmuramate:L-alanine ligase (ADP-forming) (rxn02286_c0), EC 6.3.2.8
   ATP + L-Alanine + UDP-MurNAc → ADP + Phosphate + H+ + UDP-N-acetylmuramoyl-L-alanine  (cytosol)
   Genes: BGR_RS06695
   KEGG R03193

2. UDP-N-acetylmuramoyl-L-alanine:D-glutamate ligase(ADP-forming) (rxn02008_c0), EC 6.3.2.9
   ATP + D-Glutamate + UDP-N-acetylmuramoyl-L-alanine → ADP + Phosphate + H+ + UDP-N-acetylmuramoyl-L-alanyl-D-glutamate  (cytosol)
   Genes: BGR_RS06710
   KEGG R02783

3. glutamate racemase (rxn00193_c0), EC 5.1.1.3
   L-Glutamate ⇌ D-Glutamate  (cytosol)
   Genes: BGR_RS05235
   KEGG R00260